Pseudomonas_fluorescens_SBW25_SEED_model (auz107/DS_Lab): Reactions with no subsystem (part 2 of 3)
Organism: Pseudomonas fluorescens
340 reactions and 223 genes.

reaction | equation | compartment | EC | gene rule | PMID
rxn10225_c0: isohexadecanoyl-phosphatidate cytidylyltransferase | CTP + 1,2-diisohexadecanoyl-sn-glycerol 3-phosphate <=> CDP-1,2-diisohexadecanoylglycerol + PPi | cytosol | 2.7.7.41 | kb|g.392.peg.449 or kb|g.392.peg.5810 | -
rxn10231_c0: isohexadecanoyl-CDPdiacylglycerol-serine O-phosphatidyltransferase | CDP-1,2-diisohexadecanoylglycerol + L-Serine => CMP + H+ + Diisohexadecanoylphosphatidylserine | cytosol | 2.7.8.8 | kb|g.392.peg.4317 or kb|g.392.peg.2279 | -
rxn10237_c0: isohexadecanoyl-phosphatidylserine decarboxylase | 2 H+ + Diisohexadecanoylphosphatidylserine <=> Diisohexadecanoylphosphatidylethanolamine + CO2 | cytosol | 4.1.1.65 | kb|g.392.peg.5712 | -
rxn10258_c0: isohexadecanoyl-Diacylglycerol kinase | 1,2-Diisohexadecanoyl-sn-glycerol + ATP <=> ADP + 1,2-diisohexadecanoyl-sn-glycerol 3-phosphate | cytosol | 2.7.1.107 | kb|g.392.peg.306 | -
rxn08820_c0: Lysophospholipase L2 (2-acylglycerophosphotidate, n-C16:0) | H2O + 2-hexadecanoyl-sn-glycerol 3-phosphate <=> Glycerol-3-phosphate + H+ + Palmitate | cytosol | 3.1.1.5 | kb|g.392.peg.5793 or kb|g.392.peg.4985 | -
rxn08548_c0: glycerol-3-phosphate acyltransferase (C14:1) | Tetradecenoyl-ACP + Glycerol-3-phosphate => ACP + 1-tetradec-7-enoyl-sn-glycerol 3-phosphate | cytosol | 2.3.1.15 | (kb|g.392.peg.5004 and kb|g.392.peg.4338) or kb|g.392.peg.458 | -
rxn08085_c0: 1-tetradec-7-enoyl-sn-glycerol 3-phosphate O-acyltransferase (n-C14:1) | Tetradecenoyl-ACP + 1-tetradec-7-enoyl-sn-glycerol 3-phosphate => ACP + 1,2-ditetradec-7-enoyl-sn-glycerol 3-phosphate | cytosol | 2.3.1.51 | kb|g.392.peg.65 or kb|g.392.peg.5951 or kb|g.392.peg.4170 | -
rxn08308_c0: CDP-diacylglycerol synthetase (n-C14:1) | CTP + 1,2-ditetradec-7-enoyl-sn-glycerol 3-phosphate <=> CDP-1,2-ditetradec-7-enoylglycerol + PPi | cytosol | 2.7.7.41 | kb|g.392.peg.449 or kb|g.392.peg.5810 | -
rxn09207_c0: Phosphatidylserine syntase (n-C14:1) | CDP-1,2-ditetradec-7-enoylglycerol + L-Serine => CMP + H+ + phosphatidylserine ditetradec-7-enoyl | cytosol | 2.7.8.8 | kb|g.392.peg.4317 or kb|g.392.peg.2279 | -
rxn09199_c0: Phosphatidylserine decarboxylase (n-C14:1) | 2 H+ + phosphatidylserine ditetradec-7-enoyl <=> phosphatidylethanolamine ditetradec-7-enoyl + CO2 | cytosol | 4.1.1.65 | kb|g.392.peg.5712 | -
rxn08296_c0: diacylglycerol kinase (n-C14:1) | ATP + 1,2-Diacyl-sn-glycerol ditetradec-7-enoyl <=> ADP + 1,2-ditetradec-7-enoyl-sn-glycerol 3-phosphate | cytosol | 2.7.1.107 | kb|g.392.peg.306 | -
rxn08798_c0: Lysophospholipase L1 (2-acylglycerophosphotidate, n-C14:1) (periplasm) | H2O + 1-tetradec-7-enoyl-sn-glycerol 3-phosphate => tetradecenoate + Glycerol-3-phosphate + H+ | cytosol | 3.1.1.5 | kb|g.392.peg.5793 or kb|g.392.peg.4985 | -
rxn10202_c0: palmitoyl-glycerol-3-phosphate O-acyltransferase | Palmitoyl-CoA + Glycerol-3-phosphate => CoA + 1-hexadecanoyl-sn-glycerol 3-phosphate | cytosol | 2.3.1.15 | (kb|g.392.peg.5004 and kb|g.392.peg.4338) or kb|g.392.peg.458 | -
rxn10211_c0: palmitoyl-1-acylglycerol-3-phosphate O-acyltransferase | Palmitoyl-CoA + 1-hexadecanoyl-sn-glycerol 3-phosphate => CoA + 1,2-dihexadecanoyl-sn-glycerol 3-phosphate | cytosol | 2.3.1.51 | kb|g.392.peg.65 or kb|g.392.peg.5951 or kb|g.392.peg.4170 | -
rxn08297_c0: diacylglycerol kinase (n-C16:0) | 1,2-Diacyl-sn-glycerol dihexadecanoyl + ATP <=> ADP + 1,2-dihexadecanoyl-sn-glycerol 3-phosphate | cytosol | 2.7.1.107 | kb|g.392.peg.306 | -
rxn08309_c0: CDP-diacylglycerol synthetase (n-C16:0) | CTP + 1,2-dihexadecanoyl-sn-glycerol 3-phosphate <=> CDP-1,2-dihexadecanoylglycerol + PPi | cytosol | 2.7.7.41 | kb|g.392.peg.449 or kb|g.392.peg.5810 | -
rxn09208_c0: Phosphatidylserine syntase (n-C16:0) | CDP-1,2-dihexadecanoylglycerol + L-Serine => CMP + phosphatidylserine dihexadecanoyl + H+ | cytosol | 2.7.8.8 | kb|g.392.peg.4317 or kb|g.392.peg.2279 | -
rxn09200_c0: Phosphatidylserine decarboxylase (n-C16:0) | phosphatidylserine dihexadecanoyl + 2 H+ <=> CO2 + phosphatidylethanolamine dihexadecanoyl | cytosol | 4.1.1.65 | kb|g.392.peg.5712 | -
rxn08086_c0: 1-hexadecanoyl-sn-glycerol 3-phosphate O-acyltransferase (n-C16:0) | Palmitoyl-ACP + 1-hexadecanoyl-sn-glycerol 3-phosphate => ACP + 1,2-dihexadecanoyl-sn-glycerol 3-phosphate | cytosol | 2.3.1.51 | kb|g.392.peg.65 or kb|g.392.peg.5951 or kb|g.392.peg.4170 | -
rxn10207_c0: isotetradecanoyl-glycerol-3-phosphate O-acyltransferase | Glycerol-3-phosphate + fa1coa => CoA + 1-isotetradecanoyl-sn-glycerol 3-phosphate | cytosol | 2.3.1.15 | (kb|g.392.peg.5004 and kb|g.392.peg.4338) or kb|g.392.peg.458 | -
rxn10216_c0: isotetradecanoyl-1-acylglycerol-3-phosphate O-acyltransferase | 1-isotetradecanoyl-sn-glycerol 3-phosphate + fa1coa => CoA + 1,2-diisotetradecanoyl-sn-glycerol 3-phosphate | cytosol | 2.3.1.51 | kb|g.392.peg.65 or kb|g.392.peg.5951 or kb|g.392.peg.4170 | -
rxn10255_c0: isotetradecanoyl-Diacylglycerol kinase | ATP + 1,2-Diisotetradecanoyl-sn-glycerol <=> ADP + 1,2-diisotetradecanoyl-sn-glycerol 3-phosphate | cytosol | 2.7.1.107 | kb|g.392.peg.306 | -
rxn10222_c0: isotetradecanoyl-phosphatidate cytidylyltransferase | CTP + 1,2-diisotetradecanoyl-sn-glycerol 3-phosphate <=> CDP-1,2-diisotetradecanoylglycerol + PPi | cytosol | 2.7.7.41 | kb|g.392.peg.449 or kb|g.392.peg.5810 | -
rxn10228_c0: isotetradecanoyl-CDPdiacylglycerol-serine O-phosphatidyltransferase | CDP-1,2-diisotetradecanoylglycerol + L-Serine => CMP + Diisotetradecanoylphosphatidylserine + H+ | cytosol | 2.7.8.8 | kb|g.392.peg.4317 or kb|g.392.peg.2279 | -
rxn10234_c0: isotetradecanoyl-phosphatidylserine decarboxylase | Diisotetradecanoylphosphatidylserine + 2 H+ <=> Diisotetradecanoylphosphatidylethanolamine + CO2 | cytosol | 4.1.1.65 | kb|g.392.peg.5712 | -
rxn08805_c0: Lysophospholipase L1 (2-acylglycerophosphoethanolamine, n-C14:1) (periplasm) | 1-Acyl-sn-glycero-3-phosphoethanolamine tetradec-7-enoyl + H2O <=> Glycerophosphoethanolamine + tetradecenoate + H+ | cytosol | 3.1.1.5 | kb|g.392.peg.5793 or kb|g.392.peg.4985 | -
rxn08807_c0: Lysophospholipase L1 (2-acylglycerophosphoethanolamine, n-C16:1) (periplasm) | 1-Acyl-sn-glycero-3-phosphoethanolamine hexadec-9-enoyl + H2O <=> Glycerophosphoethanolamine + hexadecenoate + H+ | cytosol | 3.1.1.5 | kb|g.392.peg.5793 or kb|g.392.peg.4985 | -
rxn08809_c0: Lysophospholipase L1 (2-acylglycerophosphoethanolamine, n-C18:1) (periplasm) | H2O + L-2-Lysophosphatidylethanolamine <=> Glycerophosphoethanolamine + octadecenoate + H+ | cytosol | 3.1.1.5 | kb|g.392.peg.5793 or kb|g.392.peg.4985 | -
rxn08844_c0: Lysophospholipase L2 (2-acylglycerophosphoethanolamine, n-C18:1) | H2O + 2-Acyl-sn-glycero-3-phosphoethanolamine octadec-11-enoyl <=> Glycerophosphoethanolamine + octadecenoate + H+ | cytosol | 3.1.1.5 | kb|g.392.peg.5793 or kb|g.392.peg.4985 | -
rxn08803_c0: Lysophospholipase L1 (2-acylglycerophosphoethanolamine, n-C12:0) (periplasm) | H2O + 1-Acyl-sn-glycero-3-phosphoethanolamine dodecanoyl <=> Glycerophosphoethanolamine + ddca + H+ | cytosol | 3.1.1.5 | kb|g.392.peg.5793 or kb|g.392.peg.4985 | -
rxn08808_c0: Lysophospholipase L1 (2-acylglycerophosphoethanolamine, n-C18:0) (periplasm) | H2O + L-2-Lysophosphatidylethanolamine + H+ <=> Glycerophosphoethanolamine + ocdca | cytosol | 3.1.1.5 | kb|g.392.peg.5793 or kb|g.392.peg.4985 | -
rxn08806_c0: Lysophospholipase L1 (2-acylglycerophosphoethanolamine, n-C16:0) (periplasm) | 1-Acyl-sn-glycero-3-phosphoethanolamine hexadecanoyl + H2O <=> Glycerophosphoethanolamine + H+ + Palmitate | cytosol | 3.1.1.5 | kb|g.392.peg.5793 or kb|g.392.peg.4985 | -
rxn08841_c0: Lysophospholipase L2 (2-acylglycerophosphoethanolamine, n-C16:0) | H2O + 2-Acyl-sn-glycero-3-phosphoethanolamine (n-C16:0) <=> Glycerophosphoethanolamine + H+ + Palmitate | cytosol | 3.1.1.5 | kb|g.392.peg.5793 or kb|g.392.peg.4985 | -
rxn08848_c0: Lysophospholipase L2 (2-acylglycerophosphoglycerol, n-C16:0) | H2O + 2-Acyl-sn-glycero-3-phosphoglycerol hexadecanoyl <=> Glycerophosphoglycerol + H+ + Palmitate | cytosol | 3.1.1.5 | kb|g.392.peg.5793 or kb|g.392.peg.4985 | -
rxn08813_c0: Lysophospholipase L1 (2-acylglycerophosphoglycerol, n-C16:0) (periplasm) | 1-Acyl-sn-glycero-3-phosphoglycerol hexadecanoyl + H2O <=> Glycerophosphoglycerol + H+ + Palmitate | cytosol | 3.1.1.5 | kb|g.392.peg.5793 or kb|g.392.peg.4985 | -
rxn08815_c0: Lysophospholipase L1 (2-acylglycerophosphoglycerol, n-C18:0) (periplasm) | H2O + 1-Acyl-sn-glycero-3-phosphoglycerol octadecanoyl <=> Glycerophosphoglycerol + H+ + ocdca | cytosol | 3.1.1.5 | kb|g.392.peg.5793 or kb|g.392.peg.4985 | -
rxn08850_c0: Lysophospholipase L2 (2-acylglycerophosphoglycerol, n-C18:0) | H2O + 2-Acyl-sn-glycero-3-phosphoglycerol octadecanoyl <=> Glycerophosphoglycerol + H+ + ocdca | cytosol | 3.1.1.5 | kb|g.392.peg.5793 or kb|g.392.peg.4985 | -
rxn08843_c0: Lysophospholipase L2 (2-acylglycerophosphoethanolamine, n-C18:0) | H2O + 2-Acyl-sn-glycero-3-phosphoethanolamine (n-C18:0) <=> Glycerophosphoethanolamine + H+ + ocdca | cytosol | 3.1.1.5 | kb|g.392.peg.5793 or kb|g.392.peg.4985 | -
rxn08838_c0: Lysophospholipase L2 (2-acylglycerophosphoethanolamine, n-C12:0) | H2O + 2-Acyl-sn-glycero-3-phosphoethanolamine dodecanoyl <=> Glycerophosphoethanolamine + ddca + H+ | cytosol | 3.1.1.5 | kb|g.392.peg.5793 or kb|g.392.peg.4985 | -
rxn08842_c0: Lysophospholipase L2 (2-acylglycerophosphoethanolamine, n-C16:1) | H2O + 2-Acyl-sn-glycero-3-phosphoethanolamine hexadec-9-enoyl <=> Glycerophosphoethanolamine + hexadecenoate + H+ | cytosol | 3.1.1.5 | kb|g.392.peg.5793 or kb|g.392.peg.4985 | -
rxn08804_c0: Lysophospholipase L1 (2-acylglycerophosphoethanolamine, n-C14:0) (periplasm) | H2O + 1-Acyl-sn-glycero-3-phosphoethanolamine tetradecanoyl <=> Glycerophosphoethanolamine + Myristic acid + H+ | cytosol | 3.1.1.5 | kb|g.392.peg.5793 or kb|g.392.peg.4985 | -
rxn08839_c0: Lysophospholipase L2 (2-acylglycerophosphoethanolamine, n-C14:0) | H2O + 2-Acyl-sn-glycero-3-phosphoethanolamine tetradecanoyl <=> Glycerophosphoethanolamine + Myristic acid + H+ | cytosol | 3.1.1.5 | kb|g.392.peg.5793 or kb|g.392.peg.4985 | -
rxn08811_c0: Lysophospholipase L1 (2-acylglycerophosphoglycerol, n-C14:0) (periplasm) | 1-Acyl-sn-glycero-3-phosphoglycerol tetradecanoyl + H2O <=> Myristic acid + Glycerophosphoglycerol + H+ | cytosol | 3.1.1.5 | kb|g.392.peg.5793 or kb|g.392.peg.4985 | -
rxn08810_c0: Lysophospholipase L1 (2-acylglycerophosphoglycerol, n-C12:0) (periplasm) | H2O + 1-Acyl-sn-glycero-3-phosphoglycerol dodecanoyl <=> ddca + Glycerophosphoglycerol + H+ | cytosol | 3.1.1.5 | kb|g.392.peg.5793 or kb|g.392.peg.4985 | -
rxn08845_c0: Lysophospholipase L2 (2-acylglycerophosphoglycerol, n-C12:0) | H2O + 2-Acyl-sn-glycero-3-phosphoglycerol dodecanoyl <=> ddca + Glycerophosphoglycerol + H+ | cytosol | 3.1.1.5 | kb|g.392.peg.5793 or kb|g.392.peg.4985 | -
rxn08849_c0: Lysophospholipase L2 (2-acylglycerophosphoglycerol, n-C16:1) | 2-Acyl-sn-glycero-3-phosphoglycerol hexadec-9-enoyl + H2O <=> hexadecenoate + Glycerophosphoglycerol + H+ | cytosol | 3.1.1.5 | kb|g.392.peg.5793 or kb|g.392.peg.4985 | -
rxn08846_c0: Lysophospholipase L2 (2-acylglycerophosphoglycerol, n-C14:0) | H2O + 2-Acyl-sn-glycero-3-phosphoglycerol tetradecanoyl <=> Myristic acid + Glycerophosphoglycerol + H+ | cytosol | 3.1.1.5 | kb|g.392.peg.5793 or kb|g.392.peg.4985 | -
rxn09437_c0: fatty acid synthase (n-C14:0) | 2 NADP + H2O + CO2 + Myristic acid + CoA => 3 H+ + 2 NADPH + ddca + Malonyl-CoA | cytosol | 2.3.1.85 | unknown gene | -
rxn10036_c0: b-ketoacyl synthetase (n-C16:1) | 19 H+ + Acetyl-CoA + 13 NADPH + 7 Malonyl-CoA => 13 NADP + 6 H2O + hexadecenoate + 7 CO2 + 8 CoA | cytosol | 2.3.1.41 | unknown gene | -
rxn09450_c0: fatty-acid--CoA ligase (hexadecenoate), peroxisomal | CoA + hexadecenoate + ATP + H+ => AMP + Hexadecenoyl-CoA + PPi | cytosol | 6.2.1.3 | kb|g.392.peg.3486 or kb|g.392.peg.1505 or kb|g.392.peg.4114 or kb|g.392.peg.2928 or kb|g.392.peg.1701 or kb|g.392.peg.4215 or kb|g.392.peg.2980 or kb|g.392.peg.3740 or kb|g.392.peg.3708 or kb|g.392.peg.1186 or kb|g.392.peg.3604 or kb|g.392.peg.2532 or kb|g.392.peg.1752 or kb|g.392.peg.2420 or kb|g.392.peg.2743 | -
rxn10030_c0: b-ketoacyl synthetase (n-C18:1) | 22 H+ + 8 Malonyl-CoA + Acetyl-CoA + 15 NADPH => octadecenoate + 15 NADP + 7 H2O + 8 CO2 + 9 CoA | cytosol | 2.3.1.41 | unknown gene | -
rxn09448_c0: fatty-acid--CoA ligase (octadecenoate) | CoA + ATP + octadecenoate + H+ => AMP + Octadecenoyl-CoA + PPi | cytosol | 6.2.1.3 | kb|g.392.peg.3486 or kb|g.392.peg.1505 or kb|g.392.peg.4114 or kb|g.392.peg.2928 or kb|g.392.peg.1701 or kb|g.392.peg.4215 or kb|g.392.peg.2980 or kb|g.392.peg.3740 or kb|g.392.peg.3708 or kb|g.392.peg.1186 or kb|g.392.peg.3604 or kb|g.392.peg.2532 or kb|g.392.peg.1752 or kb|g.392.peg.2420 or kb|g.392.peg.2743 | -
rxn05291_c0: KAS8 | 20 H+ + Acetyl-CoA + 14 NADPH + 7 Malonyl-CoA => 14 NADP + 6 H2O + 7 CO2 + Palmitate + 8 CoA | cytosol | 2.3.1.41 | unknown gene | -
rxn05744_c0: b-ketoacyl synthetase (n-C14:0) | 17 H+ + Acetyl-CoA + 12 NADPH + 6 Malonyl-CoA => 12 NADP + 5 H2O + 6 CO2 + Myristic acid + 7 CoA | cytosol | 2.3.1.41 | unknown gene | -
rxn08088_c0: 1-octadecanoyl-sn-glycerol 3-phosphate O-acyltransferase (n-C18:0) | 1-octadecanoyl-sn-glycerol 3-phosphate + Octadecanoyl-ACP => ACP + 1,2-dioctadecanoyl-sn-glycerol 3-phosphate | cytosol | 2.3.1.51 | kb|g.392.peg.65 or kb|g.392.peg.5951 or kb|g.392.peg.4170 | -
rxn08311_c0: CDP-diacylglycerol synthetase (n-C18:0) | 1,2-dioctadecanoyl-sn-glycerol 3-phosphate + CTP <=> CDP-1,2-dioctadecanoylglycerol + PPi | cytosol | 2.7.7.41 | kb|g.392.peg.449 or kb|g.392.peg.5810 | -
rxn09210_c0: Phosphatidylserine syntase (n-C18:0) | CDP-1,2-dioctadecanoylglycerol + L-Serine => CMP + phosphatidylserine dioctadecanoyl + H+ | cytosol | 2.7.8.8 | kb|g.392.peg.4317 or kb|g.392.peg.2279 | -
rxn09202_c0: Phosphatidylserine decarboxylase (n-C18:0) | phosphatidylserine dioctadecanoyl + 2 H+ <=> phosphatidylethanolamine dioctadecanoyl + CO2 | cytosol | 4.1.1.65 | kb|g.392.peg.5712 | -
rxn08299_c0: diacylglycerol kinase (n-C18:0) | 1,2-Diacyl-sn-glycerol dioctadecanoyl + ATP <=> 1,2-dioctadecanoyl-sn-glycerol 3-phosphate + ADP | cytosol | 2.7.1.107 | kb|g.392.peg.306 | -
rxn10213_c0: stearoyl-1-acylglycerol-3-phosphate O-acyltransferase | strcoa + 1-octadecanoyl-sn-glycerol 3-phosphate => 1,2-dioctadecanoyl-sn-glycerol 3-phosphate + CoA | cytosol | 2.3.1.51 | kb|g.392.peg.65 or kb|g.392.peg.5951 or kb|g.392.peg.4170 | -
rxn08089_c0: 1-octadec-7-enoyl-sn-glycerol 3-phosphate O-acyltransferase (n-C18:1) | Octadecenoyl-ACP + 1-octadec-11-enoyl-sn-glycerol 3-phosphate => ACP + 1,2-dioctadec-11-enoyl-sn-glycerol 3-phosphate | cytosol | 2.3.1.51 | kb|g.392.peg.65 or kb|g.392.peg.5951 or kb|g.392.peg.4170 | -
rxn08312_c0: CDP-diacylglycerol synthetase (n-C18:1) | 1,2-dioctadec-11-enoyl-sn-glycerol 3-phosphate + CTP <=> PPi + CDP-1,2-dioctadec-11-enoylglycerol | cytosol | 2.7.7.41 | kb|g.392.peg.449 or kb|g.392.peg.5810 | -
rxn09211_c0: Phosphatidylserine syntase (n-C18:1) | L-Serine + CDP-1,2-dioctadec-11-enoylglycerol => CMP + H+ + phosphatidylserine dioctadec-11-enoyl | cytosol | 2.7.8.8 | kb|g.392.peg.4317 or kb|g.392.peg.2279 | -
rxn09203_c0: Phosphatidylserine decarboxylase (n-C18:1) | 2 H+ + phosphatidylserine dioctadec-11-enoyl <=> phosphatidylethanolamine dioctadec-11-enoyl + CO2 | cytosol | 4.1.1.65 | kb|g.392.peg.5712 | -
rxn08208_c0: cyclopropane fatty acid synthase (Phosphatidylethanolamine, n-C18:0) | 2 S-Adenosyl-L-methionine + phosphatidylethanolamine dioctadec-11-enoyl => 3 H+ + 2 S-Adenosyl-homocysteine + cyclopropane phosphatidylethanolamine dioctadec-11,12-cyclo-anoyl | cytosol | 2.1.1.79 | unknown gene | -
rxn08300_c0: diacylglycerol kinase (n-C18:1) | 1,2-Diacyl-sn-glycerol dioctadec-11-enoyl + ATP <=> 1,2-dioctadec-11-enoyl-sn-glycerol 3-phosphate + ADP | cytosol | 2.7.1.107 | kb|g.392.peg.306 | -
rxn12636_c0: aminopeptidase | met-L-ala-L + H2O + H+ <=> L-Methionine + L-Alanine | cytosol | - | kb|g.392.peg.558 or kb|g.392.peg.2541 or kb|g.392.peg.906 or kb|g.392.peg.2706 | -
rxn12644_c0: aminopeptidase | H2O + ala-L-Thr-L <=> L-Alanine + L-Threonine | cytosol | - | kb|g.392.peg.2706 or kb|g.392.peg.558 or kb|g.392.peg.2541 or kb|g.392.peg.906 | -
rxn12640_c0: aminopeptidase | H2O + ala-L-glu-L <=> L-Glutamate + L-Alanine | cytosol | - | kb|g.392.peg.2706 or kb|g.392.peg.558 or kb|g.392.peg.2541 or kb|g.392.peg.906 | -
rxn02792_c0: (5-Glutamyl)-peptide:amino-acid 5-glutamyltransferase | L-Glutamate + H+ + L-3-Cyanoalanine => H2O + gamma-Glutamyl-3-aminopropiononitrile + CO2 | cytosol | 2.3.2.2 | kb|g.392.peg.6017 or kb|g.392.peg.3593 or kb|g.392.peg.2277 or kb|g.392.peg.2448 | -
rxn12634_c0: aminopeptidase | H2O + gly-glu-L <=> L-Glutamate + Glycine | cytosol | - | kb|g.392.peg.2706 or kb|g.392.peg.558 or kb|g.392.peg.2541 or kb|g.392.peg.906 | -
rxn11544_c0: Hydrogenobyrinate  <=> Hydrogenobyrinate a,c diamide | 2 L-Glutamine + H2O + Hydrogenobyrinate + 2 ATP <=> 2 L-Glutamate + PPi + Hydrogenobyrinate diamide + 2 ADP | cytosol | - | kb|g.392.peg.4248 | -
rxn02339_c0: 4-Hydroxy-L-glutamate:2-oxoglutarate aminotransferase | 2-Oxoglutarate + 4-Hydroxy-L-glutamate <=> L-Glutamate + 4-Hydroxy-2-oxoglutarate | cytosol | 2.6.1.23 | kb|g.392.peg.1278 or kb|g.392.peg.4875 or kb|g.392.peg.2881 or kb|g.392.peg.3002 or kb|g.392.peg.4387 or kb|g.392.peg.1979 or kb|g.392.peg.2528 or kb|g.392.peg.2812 or kb|g.392.peg.3065 or kb|g.392.peg.1836 | -
rxn01210_c0: 10-Formyltetrahydrofolate:L-glutamate ligase (ADP-forming) | L-Glutamate + ATP + 10-Formyltetrahydrofolate => 10-Formyl-THF-L-glutamate + ADP + H+ + Phosphate | cytosol | 6.3.2.17 | kb|g.392.peg.3981 and kb|g.392.peg.3981 | -
rxn12637_c0: aminopeptidase | gly-asp-L + H2O <=> L-Aspartate + Glycine | cytosol | 3.4.13.18 | kb|g.392.peg.2706 or kb|g.392.peg.558 or kb|g.392.peg.2541 or kb|g.392.peg.906 | -
rxn12844_c0: Gly-Cys aminopeptidase | H2O + Gly-Cys <=> Glycine + L-Cysteine | cytosol | 3.4.11.2 | kb|g.392.peg.2706 or kb|g.392.peg.558 or kb|g.392.peg.2541 or kb|g.392.peg.906 | -
rxn12645_c0: aminopeptidase | gly-asn-L + H2O <=> L-Asparagine + Glycine | cytosol | - | kb|g.392.peg.2706 or kb|g.392.peg.558 or kb|g.392.peg.2541 or kb|g.392.peg.906 | -
rxn12845_c0: Gly-Leu aminopeptidase | H2O + Gly-Leu <=> L-Leucine + Glycine | cytosol | 3.4.11.2 | kb|g.392.peg.2706 or kb|g.392.peg.558 or kb|g.392.peg.2541 or kb|g.392.peg.906 | -
rxn12641_c0: aminopeptidase | H2O + L-alanylglycine <=> L-Alanine + Glycine | cytosol | 3.4.13.18 | kb|g.392.peg.2706 or kb|g.392.peg.558 or kb|g.392.peg.2541 or kb|g.392.peg.906 | -
rxn12646_c0: aminopeptidase | H2O + Gly-Gln <=> L-Glutamine + Glycine | cytosol | 3.4.13.18 | kb|g.392.peg.2706 or kb|g.392.peg.558 or kb|g.392.peg.2541 or kb|g.392.peg.906 | -
rxn12846_c0: Gly-Phe aminopeptidase | H2O + Gly-Phe <=> L-Phenylalanine + Glycine | cytosol | 3.4.11.2 | kb|g.392.peg.2706 or kb|g.392.peg.558 or kb|g.392.peg.2541 or kb|g.392.peg.906 | -
rxn12847_c0: Gly-Try aminopeptidase | H2O + Gly-Tyr <=> Glycine + L-Tyrosine | cytosol | 3.4.11.2 | kb|g.392.peg.2706 or kb|g.392.peg.558 or kb|g.392.peg.2541 or kb|g.392.peg.906 | -
rxn12635_c0: aminopeptidase | H2O + Gly-Met <=> L-Methionine + Glycine | cytosol | 3.4.13.18 | kb|g.392.peg.2706 or kb|g.392.peg.558 or kb|g.392.peg.2541 or kb|g.392.peg.906 | -
rxn09310_c0: thiazole phosphate synthesis | ATP + L-Cysteine + 1-deoxy-D-xylulose5-phosphate + L-Tyrosine => AMP + H2O + L-Alanine + PPi + 4-Methyl-5--2-phosphoethyl-thiazole + CO2 + 4-Hydroxy-benzylalcohol | cytosol | - | kb|g.392.peg.4042 and kb|g.392.peg.5508 and (kb|g.392.peg.455 or kb|g.392.peg.1798) and unknown gene and kb|g.392.peg.5912 and kb|g.392.peg.5075 | -
rxn12633_c0: aminopeptidase | ala-L-asp-L + H2O <=> L-Aspartate + L-Alanine | cytosol | 3.4.13.18 | kb|g.392.peg.2706 or kb|g.392.peg.558 or kb|g.392.peg.2541 or kb|g.392.peg.906 | -
rxn12642_c0: aminopeptidase | H2O + Ala-His <=> L-Alanine + L-Histidine | cytosol | 3.4.13.18 | kb|g.392.peg.2706 or kb|g.392.peg.558 or kb|g.392.peg.2541 or kb|g.392.peg.906 | -
rxn12639_c0: aminopeptidase | H2O + Ala-Gln <=> L-Glutamine + L-Alanine | cytosol | 3.4.13.18 | kb|g.392.peg.2706 or kb|g.392.peg.558 or kb|g.392.peg.2541 or kb|g.392.peg.906 | -
rxn04989_c0: L-phenylalanine,tetrahydrobiopterin:oxygen | L-Phenylalanine + Tetrahydrobiopterin + O2 => L-Tyrosine + 4a-Hydroxytetrahydrobiopterin | cytosol | 1.14.16.1 | kb|g.392.peg.3573 | -
rxn03236_c0: 4a-hydroxytetrahydrobiopterin hydro-lyase | 4a-Hydroxytetrahydrobiopterin <=> H2O + Dihydrobiopterin | cytosol | 4.2.1.96 | kb|g.392.peg.3757 | -
rxn08471_c0: FMNH2-dependent monooxygenase (sulfoacetate) | FMNH2 + Sulfoacetate + O2 => FMN + H2O + Sulfite + Glyoxalate | cytosol | - | kb|g.392.peg.5677 or kb|g.392.peg.1534 or kb|g.392.peg.1303 or kb|g.392.peg.3012 | -
rxn05734_c0: aldehyde dehydrogenase (glyoxylate, NAD) | NAD + H2O + Glyoxalate <=> NADH + Oxalate + 2 H+ | cytosol | - | kb|g.392.peg.5489 or kb|g.392.peg.3242 or kb|g.392.peg.840 or kb|g.392.peg.1565 | -
rxn05557_c0: iron (III) dicitrate transport via ABC system | H2O [cytosol] + ATP [cytosol] + 2 Citrate [extracellular] + fe3 [extracellular] => H+ [cytosol] + Phosphate [cytosol] + 2 Citrate [cytosol] + fe3 [cytosol] + ADP [cytosol] | several | - | kb|g.392.peg.3885 or kb|g.392.peg.3353 or kb|g.392.peg.3680 or kb|g.392.peg.3186 | -
rxn00973_c0: citrate hydro-lyase | Citrate <=> Isocitrate | cytosol | 4.2.1.3 | unknown gene and kb|g.392.peg.2349 and kb|g.392.peg.2349 and unknown gene and kb|g.392.peg.671 | -
rxn01923_c0: 2-Methylpropanoyl-CoA:oxygen 2,3-oxidoreductase | 2 Isobutyryl-CoA + O2 => 2 Methacrylyl-CoA + 2 H2O | cytosol | 1.3.99.2 | kb|g.392.peg.3117 or kb|g.392.peg.2929 or kb|g.392.peg.1602 or kb|g.392.peg.2073 or kb|g.392.peg.4046 or kb|g.392.peg.670 or kb|g.392.peg.2637 | -
rxn05229_c0: NCAIR synthetase and NCAIR mutase | H2CO3 + AIR + ATP => 5'-Phosphoribosyl-4-carboxy-5-aminoimidazole + ADP + H+ + Phosphate | cytosol | - | kb|g.392.peg.5322 and kb|g.392.peg.5513 | -
rxn11545_c0: Precorrin 3A + Oxygen <=> Precorrin 3B | Precorrin 3A + 0.5 O2 <=> Precorrin 3B | cytosol | - | kb|g.392.peg.6077 | -
rxn05460_c0: 3-Oxooctodecanoyl-ACP:malonyl-[acyl-carrier-protein] C-acyltransferase (decarboxylating) | Malonyl-acyl-carrierprotein- + H+ + hexadecanoyl-acp => ACP + 3-Oxooctodecanoyl-ACP + CO2 | cytosol | 2.3.1.0 | (kb|g.392.peg.513 or kb|g.392.peg.4312 or kb|g.392.peg.299 or kb|g.392.peg.2136) and (kb|g.392.peg.4032 or kb|g.392.peg.2486) | -
rxn05461_c0: 3-Hydroxyoctodecanoyl-ACP:NADP+ oxidoreductase | 3-Oxooctodecanoyl-ACP + NADPH + H+ <=> 3-Hydroxyoctodecanoyl-ACP + NADP | cytosol | 1.1.1.0 | kb|g.392.peg.985 or kb|g.392.peg.3127 or kb|g.392.peg.2948 or kb|g.392.peg.1337 or kb|g.392.peg.1418 or kb|g.392.peg.2818 or kb|g.392.peg.2950 or kb|g.392.peg.2533 or kb|g.392.peg.6075 or kb|g.392.peg.1252 or kb|g.392.peg.4065 or kb|g.392.peg.2939 or kb|g.392.peg.1536 or kb|g.392.peg.2856 or kb|g.392.peg.1882 | -
rxn05462_c0: trans-Octodec-2-enoyl-ACP hydro-lyase | 3-Hydroxyoctodecanoyl-ACP <=> H2O + trans-Octodec-2-enoyl-ACP | cytosol | 4.2.1.0 | kb|g.392.peg.426 | -
rxn10199_c0: Peptidoglycan subunit synthesis | Undecaprenyl-diphospho-N-acetylmuramoyl--N-acetylglucosamine-L-ala-D-glu-meso-2-6-diaminopimeloyl-D-ala-D-ala + Peptidoglycan polymer (n-1 subunits) <=> Bactoprenyl diphosphate + Peptidoglycan polymer (n subunits) | cytosol | - | kb|g.392.peg.5286 or kb|g.392.peg.5571 or kb|g.392.peg.4591 | -
rxn12751_c0: Peptidoglycan subunit synthesis P.putida KT2440 | Undecaprenyl-diphospho-N-acetylmuramoyl--N-acetylglucosamine-L-ala-D-glu-meso-2-6-diaminopimeloyl-D-ala-D-ala <=> Peptidoglycan subunit of P.putida KT2440 + Bactoprenyl diphosphate + H+ | cytosol | - | unknown gene | -
rxn00558_c0: D-Glucose-6-phosphate ketol-isomerase | D-glucose-6-phosphate <=> D-fructose-6-phosphate | cytosol | 5.3.1.9 | kb|g.392.peg.4918 | -
rxn00559_c0: D-Mannose-6-phosphate ketol-isomerase | D-mannose-6-phosphate <=> D-fructose-6-phosphate | cytosol | 5.3.1.8 | kb|g.392.peg.3776 or kb|g.392.peg.491 or kb|g.392.peg.6040 | -
rxn00547_c0: ATP:D-fructose 6-phosphotransferase | D-Fructose + ATP <=> D-fructose-6-phosphate + ADP | cytosol | 2.7.1.1 | kb|g.392.peg.2306 | -
rxn10060_c0: NAD kinase (dTTP) | TTP + NAD <=> NADP + dTDP | cytosol | 2.7.1.23 | kb|g.392.peg.2401 | -
rxn08840_c0: Lysophospholipase L2 (2-acylglycerophosphoethanolamine, n-C14:1) | H2O + 2-Acyl-sn-glycero-3-phosphoethanolamine tetradec-7-enoyl => Glycerophosphoethanolamine + tetradecenoate + H+ | cytosol | 3.1.1.5 | kb|g.392.peg.5793 or kb|g.392.peg.4985 | -
rxn05249_c0: FACOAL150(ISO) | CoA + fa3 + ATP + H+ => AMP + fa3coa + PPi | cytosol | 6.2.1.3 | kb|g.392.peg.3486 or kb|g.392.peg.1505 or kb|g.392.peg.4114 or kb|g.392.peg.2928 or kb|g.392.peg.1701 or kb|g.392.peg.4215 or kb|g.392.peg.2980 or kb|g.392.peg.3740 or kb|g.392.peg.3708 or kb|g.392.peg.1186 or kb|g.392.peg.3604 or kb|g.392.peg.2532 or kb|g.392.peg.1752 or kb|g.392.peg.2420 or kb|g.392.peg.2743 | -
rxn03409_c0: Undecaprenyl-diphospho-N-acetylmuramoyl-(N-acetylglucosamine)- | NH3 + Undecaprenyl-diphospho-N-acetylmuramoyl--N-acetylglucosamine-L-ala-D-glu-meso-2-6-diaminopimeloyl-D-ala-D-ala + ATP => ADP + H+ + Undecaprenyl-diphospho-N-acetylmuramoyl-(N-acetylglucosamine)-L-alanyl-D-glutaminyl-meso-2,6-diaminopimeloyl-D-alanyl-D-alanine + Phosphate | cytosol | 6.3.1.2 | kb|g.392.peg.1441 | -
rxn03931_c0: rxn03931 | DKDI + H2O => H+ + DKH | cytosol | 3.7.1.- | kb|g.392.peg.1010 | -
rxn03932_c0: ATP:5-dehydro-2-deoxy-D-gluconate 6-phosphotransferase | ATP + DKH <=> DKHP + ADP | cytosol | 2.7.1.92 | kb|g.392.peg.1259 and kb|g.392.peg.1545 | -
rxn05396_c0: 9-methyl-decanoyl-ACP:malonyl-[acyl-carrier-protein] C-acyltransferase (decarboxylating) | Malonyl-acyl-carrierprotein- + 9-methyl-decanoyl-ACP + H+ => ACP + 11-methyl-3-oxo-dodecanoyl-ACP + CO2 | cytosol | 2.3.1.0 | (kb|g.392.peg.513 or kb|g.392.peg.4312 or kb|g.392.peg.299 or kb|g.392.peg.2136) and (kb|g.392.peg.4032 or kb|g.392.peg.2486) | -
rxn05397_c0: 11-methyl-3-oxo-dodecanoyl-ACP:NADP+ oxidoreductase | 11-methyl-3-oxo-dodecanoyl-ACP + NADPH + H+ <=> NADP + 11-methyl-3-hydroxy-dodecanoyl-ACP | cytosol | 1.1.1.0 | kb|g.392.peg.985 or kb|g.392.peg.3127 or kb|g.392.peg.2948 or kb|g.392.peg.1337 or kb|g.392.peg.1418 or kb|g.392.peg.2818 or kb|g.392.peg.2950 or kb|g.392.peg.2533 or kb|g.392.peg.6075 or kb|g.392.peg.1252 or kb|g.392.peg.4065 or kb|g.392.peg.2939 or kb|g.392.peg.1536 or kb|g.392.peg.2856 or kb|g.392.peg.1882 | -
rxn05398_c0: 11-methyl-3-hydroxy-dodecanoyl-ACP hydro-lyase | 11-methyl-3-hydroxy-dodecanoyl-ACP <=> H2O + 11-methyl-trans-dodec-2-enoyl-ACP | cytosol | 4.2.1.0 | kb|g.392.peg.426 | -
rxn05363_c0: 4-methyl-hexanoyl-ACP:malonyl-[acyl-carrier-protein] C-acyltransferase (decarboxylating) | Malonyl-acyl-carrierprotein- + H+ + 4-methyl-hexanoyl-ACP => ACP + 6-methyl-3-oxo-octanoyl-ACP + CO2 | cytosol | 2.3.1.0 | (kb|g.392.peg.513 or kb|g.392.peg.4312 or kb|g.392.peg.299 or kb|g.392.peg.2136) and (kb|g.392.peg.4032 or kb|g.392.peg.2486) | -
rxn05364_c0: 6-methyl-3-oxo-octanoyl-ACP:NADP+ oxidoreductase | NADPH + H+ + 6-methyl-3-oxo-octanoyl-ACP <=> 6-methyl-3-hydroxy-octanoyl-ACP + NADP | cytosol | 1.1.1.0 | kb|g.392.peg.985 or kb|g.392.peg.3127 or kb|g.392.peg.2948 or kb|g.392.peg.1337 or kb|g.392.peg.1418 or kb|g.392.peg.2818 or kb|g.392.peg.2950 or kb|g.392.peg.2533 or kb|g.392.peg.6075 or kb|g.392.peg.1252 or kb|g.392.peg.4065 or kb|g.392.peg.2939 or kb|g.392.peg.1536 or kb|g.392.peg.2856 or kb|g.392.peg.1882 | -
rxn05365_c0: 6-methyl-3-hydroxy-octanoyl-ACP hydro-lyase | 6-methyl-3-hydroxy-octanoyl-ACP <=> H2O + 6-methyl-trans-oct-2-enoyl-ACP | cytosol | 4.2.1.0 | kb|g.392.peg.426 | -
rxn05359_c0: 4-methyl-3-oxo-hexanoyl-ACP:malonyl-[acyl-carrier-protein] C-acyltransferase (decarboxylating) | Malonyl-acyl-carrierprotein- + H+ + 2-methylbutyryl-ACP => ACP + 4-methyl-3-oxo-hexanoyl-ACP + CO2 | cytosol | 2.3.1.0 | (kb|g.392.peg.513 or kb|g.392.peg.4312 or kb|g.392.peg.299 or kb|g.392.peg.2136) and (kb|g.392.peg.4032 or kb|g.392.peg.2486) | -
rxn05360_c0: 4-methyl-3-oxo-hexanoyl-ACP:NADP+ oxidoreductase | 4-methyl-3-oxo-hexanoyl-ACP + NADPH + H+ <=> NADP + 4-methyl-3-hydroxy-hexanoyl-ACP | cytosol | 1.1.1.0 | kb|g.392.peg.985 or kb|g.392.peg.3127 or kb|g.392.peg.2948 or kb|g.392.peg.1337 or kb|g.392.peg.1418 or kb|g.392.peg.2818 or kb|g.392.peg.2950 or kb|g.392.peg.2533 or kb|g.392.peg.6075 or kb|g.392.peg.1252 or kb|g.392.peg.4065 or kb|g.392.peg.2939 or kb|g.392.peg.1536 or kb|g.392.peg.2856 or kb|g.392.peg.1882 | -